One subsystem of Saccharomyces_cerevisiae_(baker's_yeast)_SEED_model (yw595/SEED), a genome-scale metabolic model of Saccharomyces cerevisiae: 12 reactions and 8 genes.
The model file names no subsystems; reactions are grouped by the subsystem or pathway that their identifiers have in BiGG, VMH, KEGG or MetaCyc, so a group may be only a fragment of its pathway.

reaction | equation | compartment | EC | gene rule | PMID
3-Indoleacetonitrile aminohydrolase | 2 H2O + 3-Indoleacetonitrile → NH3 + Indoleacetate | cytosol | 3.5.5.1 | YLR351CorYJL126W | -
Indole-3-acetaldehyde:NAD+ oxidoreductase | H2O + NAD + Indoleacetaldehyde ⇌ NADH + 2 H+ + Indoleacetate | cytosol | 1.2.1.3 | ALD4 | -
L-tryptophan:oxygen 2,3-oxidoreductase (decyclizing) | O2 + L-Tryptophan → N-Formylkynurenine | cytosol | 1.13.11.11 | BNA2 | -
N-Formyl-L-kynurenine amidohydrolase | H2O + N-Formylkynurenine ⇌ Formate + H+ + L-Kynurenine | cytosol | 3.5.1.9 | unknown gene | -
L-Kynurenine,NADPH:oxygen oxidoreductase (3-hydroxylating) | NADPH + O2 + H+ + L-Kynurenine → H2O + NADP + 3-Hydroxy-L-kynurenine | cytosol | 1.14.13.9 | BNA4 | -
3-Hydroxy-L-kynurenine hydrolase | H2O + 3-Hydroxy-L-kynurenine → L-Alanine + H+ + 3-Hydroxyanthranilate | cytosol | 3.7.1.3 | BNA5 | -
3-Hydroxyanthranilate:oxygen 3,4-oxidoreductase (decyclizing) | O2 + 3-Hydroxyanthranilate → H+ + 2-Amino-3-carboxymuconate semialdehyde | cytosol | 1.13.11.6 | BNA1 | -
2-Amino-3-carboxymuconate semialdehyde carboxy-lyase | 2 H+ + 2-Amino-3-carboxymuconate semialdehyde → CO2 + 2-Aminomuconate semialdehyde | cytosol | 4.1.1.45 | unknown gene | -
2-Aminomuconate semialdehyde:NAD+ 6-oxidoreductase | H2O + NAD + 2-Aminomuconate semialdehyde ⇌ NADH + 3 H+ + o-Aminomuconate | cytosol | 1.2.1.32 | unknown gene | -
L-Kynurenine hydrolase | H2O + L-Kynurenine → L-Alanine + H+ + Anthranilate | cytosol | 3.7.1.3 | BNA5 | -
Indol-3-yl-pyruvate carboxy-lyase | H+ + Indolepyruvate → CO2 + Indoleacetaldehyde | cytosol | 4.1.1.43 | ARO10 | -
Indole-3-acetamide amidohydrolase | H2O + Indole-3-acetamide → NH3 + Indoleacetate | cytosol | 3.5.1.4 | AMD2 | -

Genes: YLR351CorYJL126W, BNA2, BNA4, BNA5, ARO10, AMD2, ALD4, BNA1

Subsystem: Tryptophan metabolism